di-trans,poly-cis-undecaprenyl phosphate biosynthesis in an organism or community that the file does not name
Subsystem of akk_GCF_018847135.1 (Zhangjyfree/fast-mic-manuscript), a genome-scale metabolic model of an organism or community that the file does not name. It holds 10 reactions and 2 genes.

1. (2E,6E)-farnesyl-diphosphate:isopentenyl-diphosphate cistransferase (adding 8 isopentenyl units) (rxn04308_c0), EC 2.5.1.31
   7 Isopentenyldiphosphate + trans,trans,cis-Geranylgeranyl diphosphate -> 7 PPi + 7 H+ + Bactoprenyl diphosphate  (cytosol)
   Genes: NZ_CP072025_1_1331

2. Undecaprenyl-diphosphate phosphohydrolase (rxn03901_c0), EC 3.6.1.27
   H2O + Bactoprenyl diphosphate -> Phosphate + 2 H+ + Undecaprenylphosphate  (cytosol)
   Genes: NZ_CP072025_1_2313

3. Undecaprenyl diphosphate synthase (rxn09345_c0), EC 2.5.1.31
   8 Isopentenyldiphosphate + Farnesyldiphosphate -> 8 PPi + 8 H+ + Bactoprenyl diphosphate  (cytosol)
   Genes: NZ_CP072025_1_1331
   KEGG R06447; MetaNetX MNXR110252

4. trans,trans,cis-geranylgeranyl-diphosphate:isopentenyl-diphosphate (rxn33834_c0), EC 2.5.1.31
   H+ + Isopentenyldiphosphate + trans,trans,cis-Geranylgeranyl diphosphate -> PPi + ditrans,dicis-Pentaprenyl diphosphate  (cytosol)
   Genes: NZ_CP072025_1_1331

5. ditrans,dicis-pentaprenyl-diphosphate:isopentenyl-diphosphate (rxn33576_c0), EC 2.5.1.31
   Isopentenyldiphosphate + ditrans,dicis-Pentaprenyl diphosphate -> PPi + H+ + ditrans,tricis-Hexaprenyl diphosphate  (cytosol)
   Genes: NZ_CP072025_1_1331

6. ditrans,tricis-hexaprenyl-diphosphate:isopentenyl-diphosphate (rxn33320_c0), EC 2.5.1.31
   Isopentenyldiphosphate + ditrans,tricis-Hexaprenyl diphosphate -> PPi + H+ + ditrans,tetracis-Heptaprenyl diphosphate  (cytosol)
   Genes: NZ_CP072025_1_1331

7. ditrans,tetracis-heptaprenyl-diphosphate:isopentenyl-diphosphate (rxn33047_c0), EC 2.5.1.31
   Isopentenyldiphosphate + ditrans,tetracis-Heptaprenyl diphosphate -> PPi + H+ + ditrans,pentacis-Octaprenyl diphosphate  (cytosol)
   Genes: NZ_CP072025_1_1331

8. ditrans,pentacis-octaprenyl-diphosphate:isopentenyl-diphosphate (rxn32808_c0), EC 2.5.1.31
   Isopentenyldiphosphate + ditrans,pentacis-Octaprenyl diphosphate -> PPi + H+ + ditrans,hexacis-Nonaprenyl diphosphate  (cytosol)
   Genes: NZ_CP072025_1_1331

9. ditrans,hexacis-nonaprenyl-diphosphate:isopentenyl-diphosphate (rxn32623_c0), EC 2.5.1.31
   Isopentenyldiphosphate + ditrans,hexacis-Nonaprenyl diphosphate -> PPi + 3 H+ + all trans Decaprenyl diphosphate  (cytosol)
   Genes: NZ_CP072025_1_1331

10. Di-trans-poly-cis-decaprenylcistransferase (rxn33674_c0), EC 2.5.1.31
   Isopentenyldiphosphate + all trans Decaprenyl diphosphate -> PPi + H+ + Bactoprenyl diphosphate  (cytosol)
   Genes: NZ_CP072025_1_1331

Genes: NZ_CP072025_1_2313, NZ_CP072025_1_1331